Model Exported from COBRA Toolbox (emilpaulitz/PCM): MetaCyc:L-glutamate biosynthesis V
Organism: an organism or community that the file does not name
3 reactions and 3 genes.

- alpha-Ketoglutarate, 2-Oxoglutarate + Glutamine + 2 H+, proton + 2 Reduced ferredoxin => 2 Glutamate + 2 Oxidized ferredoxin in the chloroplast. L-glutamate:ferredoxin oxidoreductase (transaminating) (EC 1.4.7.1), encoded by ATAre_2_2G40050.
- alpha-Ketoglutarate, 2-Oxoglutarate + Glutamine + 2 H+, proton + 2 Reduced ferredoxin => 2 Glutamate + 2 Oxidized ferredoxin in the chloroplast. L-glutamate:ferredoxin oxidoreductase (transaminating) (EC 1.4.7.1), encoded by ATAre_2_5G13040.
- alpha-Ketoglutarate, 2-Oxoglutarate + Glutamine + 2 H+, proton + 2 Reduced ferredoxin => 2 Glutamate + 2 Oxidized ferredoxin in the chloroplast. L-glutamate:ferredoxin oxidoreductase (transaminating) (EC 1.4.7.1), encoded by ATAre_2_5G51770.

Genes: ATAre_2_2G40050, ATAre_2_5G13040, ATAre_2_5G51770